Reactions with no subsystem in an organism or community that the file does not name
Subsystem of iECW_1372 (pascalaldo/bigg_models_data), a genome-scale metabolic model of an organism or community that the file does not name. It holds 21 reactions and 26 genes.

- protein disulfide isomerase II (oxidized) + 2 Reduced glutathione -> protein disulfide isomerase II (reduced) + Oxidized glutathione in the periplasm. DsbC:glutathione thiotransferase, encoded by ECW_m3146.
- fused thiol:disulfide interchange protein (oxidized) + Reduced thioredoxin -> fused thiol:disulfide interchange protein (reduced) + Oxidized thioredoxin in the cytosol. DsbD reductase, encoded by (ECW_m4497 and ECW_m2811) or (ECW_m4497 and ECW_m4079).
- periplasmic disulfide isomerase/thiol-disulphide oxidase (oxidized) + 2 Reduced glutathione -> periplasmic disulfide isomerase/thiol-disulphide oxidase (reduced) + Oxidized glutathione in the periplasm. DsbG:glutathione thiotransferase, encoded by ECW_m0660.
- glutaredoxin (oxidized) + 2 Reduced glutathione -> glutaredoxin (reduced) + Oxidized glutathione in the cytosol. glutaredoxin reductase (EC 1.8.4.2), encoded by ECW_m1171 or ECW_m3889 or ECW_m1821 or ECW_m0957.
- L-Lactate + Ubiquinone-8 -> Pyruvate + Ubiquinol-8 in the cytosol. L-Lactate dehydrogenase (ubiquinone), encoded by ECW_m3884 or (ECW_m0381 and ECW_m0382 and ECW_m0383).
- L-Lactate + Menaquinone 8 -> Menaquinol 8 + Pyruvate in the cytosol. L-Lactate dehydrogenase (menaquinone), encoded by ECW_m3884 or (ECW_m0381 and ECW_m0382 and ECW_m0383).
- 0.000223 10-Formyltetrahydrofolate [cytosol] + 0.000223 2-Demethylmenaquinol 8 [cytosol] + 2.5e-05 [2Fe-2S] iron-sulfur cluster [cytosol] + 0.000248 [4Fe-4S] iron-sulfur cluster [cytosol] + 0.000223 5-Methyltetrahydrofolate [cytosol] + 0.000279 Acetyl-CoA [cytosol] + 0.000223 Adenosylcobalamin [cytosol] + 0.499149 L-Alanine [cytosol] + 0.000223 S-Adenosyl-L-methionine [cytosol] + 0.28742 L-Arginine [cytosol] + 0.234232 L-Asparagine [cytosol] + 0.234232 L-Aspartate [cytosol] + 54.12 ATP [cytosol] + 0.000116 bis-molybdopterin guanine dinucleotide [cytosol] + 2e-06 Biotin [cytosol] + 0.004952 Calcium [cytosol] + 0.000223 chorismate [cytosol] + 0.004952 Chloride [cytosol] + 0.002944 cardiolipin (tetrahexadecanoyl, n-C16:0) [periplasm] + 0.00229 cardiolipin (tetrahexadec-9-enoyl, n-C16:1) [periplasm] + 0.00118 cardiolipin (tetraoctadec-11-enoyl, n-C18:1) [periplasm] + 0.000168 CoA [cytosol] + 2.4e-05 Co2+ [cytosol] + 0.008151 core oligosaccharide lipid A [extracellular space] + 0.129799 CTP [cytosol] + 0.000674 Cu2+ [cytosol] + 0.088988 L-Cysteine [cytosol] + 0.024805 dATP [cytosol] + 0.025612 dCTP [cytosol] + 0.025612 dGTP [cytosol] + 0.024805 dTTP [cytosol] + 0.000223 Enterochelin [cytosol] + 0.000223 FAD [cytosol] + 0.006388 Fe2+ [cytosol] + 0.007428 Fe3+ [cytosol] + 0.255712 L-Glutamine [cytosol] + 0.255712 L-Glutamate [cytosol] + 0.595297 Glycine [cytosol] + 0.154187 Glycogen [cytosol] + 0.000223 Reduced glutathione [cytosol] + 0.209121 GTP [cytosol] + 48.7529 H2O [cytosol] + 0.000223 Heme O [cytosol] + 0.092056 L-Histidine [cytosol] + 0.282306 L-Isoleucine [cytosol] + 0.18569 potassium [cytosol] + 0.437778 L-Leucine [cytosol] + 3e-06 lipoate (protein bound) [cytosol] + 0.333448 L-Lysine [cytosol] + 3.1e-05 Malonyl-CoA [cytosol] + 0.149336 L-Methionine [cytosol] + 0.008253 magnesium [cytosol] + 0.000223 5,10-Methylenetetrahydrofolate [cytosol] + 0.000658 Mn2+ [cytosol] + 7e-06 Molybdate [cytosol] + 7e-06 molybdopterin cytosine dinucleotide [cytosol] + 7e-06 molybdopterin guanine dinucleotide [cytosol] + 0.000223 Menaquinol 8 [cytosol] + 0.001345 two linked disacharide tripeptide murein units (uncrosslinked, middle of chain) [periplasm] + 0.000605 two disacharide linked murein units, tripeptide crosslinked tetrapeptide (A2pm->D-ala) (middle of chain) [periplasm] + 0.005381 two linked disacharide tetrapeptide murein units (uncrosslinked, middle of chain) [periplasm] + 0.005448 two disacharide linked murein units, tetrapeptide corsslinked tetrapeptide (A2pm->D-ala) (middle of chain) [periplasm] + 0.000673 three disacharide linked murein units (tetrapeptide crosslinked tetrapeptide (A2pm->D-ala) & tetrapeptide corsslinked tetrapeptide (A2pm->D-ala)) (middle of chain) [periplasm] + 0.001787 NAD+ [cytosol] + 4.5e-05 NADH [cytosol] + 0.000112 NADP+ [cytosol] + 0.000335 NADPH [cytosol] + 0.012379 Ammonium [cytosol] + 0.000307 nickel [cytosol] + 0.012366 phosphatidylethanolamine (dihexadecanoyl, n-C16:0) [cytosol] + 0.031798 phosphatidylethanolamine (dihexadecanoyl, n-C16:0) [periplasm] + 0.009618 phosphatidylethanolamine (dihexadec-9enoyl, n-C16:1) [cytosol] + 0.024732 phosphatidylethanolamine (dihexadec-9enoyl, n-C16:1) [periplasm] + 0.004957 phosphatidylethanolamine (dioctadec-11-enoyl, n-C18:1) [cytosol] + 0.012747 phosphatidylethanolamine (dioctadec-11-enoyl, n-C18:1) [periplasm] + 0.005707 Phosphatidylglycerol (dihexadecanoyl, n-C16:0) [cytosol] + 0.004892 Phosphatidylglycerol (dihexadecanoyl, n-C16:0) [periplasm] + 0.004439 Phosphatidylglycerol (dihexadec-9-enoyl, n-C16:1) [cytosol] + 0.003805 Phosphatidylglycerol (dihexadec-9-enoyl, n-C16:1) [periplasm] + 0.002288 Phosphatidylglycerol (dioctadec-11-enoyl, n-C18:1) [cytosol] + 0.001961 Phosphatidylglycerol (dioctadec-11-enoyl, n-C18:1) [periplasm] + 0.180021 L-Phenylalanine [cytosol] + 0.000223 Protoheme [cytosol] + 0.214798 L-Proline [cytosol] + 0.03327 Putrescine [cytosol] + 0.000223 Pyridoxal 5'-phosphate [cytosol] + 0.000223 Ubiquinol-8 [cytosol] + 0.000223 Riboflavin [cytosol] + 0.209684 L-Serine [cytosol] + 0.000223 Siroheme [cytosol] + 0.004126 Sulfate [cytosol] + 0.006744 Spermidine [cytosol] + 9.8e-05 Succinyl-CoA [cytosol] + 0.000223 5,6,7,8-Tetrahydrofolate [cytosol] + 0.000223 Thiamine diphosphate [cytosol] + 0.246506 L-Threonine [cytosol] + 0.055234 L-Tryptophan [cytosol] + 0.133993 L-Tyrosine [cytosol] + 5.5e-05 Undecaprenyl diphosphate [cytosol] + 0.140101 UTP [cytosol] + 0.411184 L-Valine [cytosol] + 0.000324 Zinc [cytosol] -> 53.95 ADP [cytosol] + 53.95 H+ [cytosol] + 53.9459 Phosphate [cytosol] + 0.749831 Diphosphate [cytosol]. E. coli biomass objective function (iJO1366) - WT - with 53.95 GAM estimate, no gene assigned.
- H2O + Phosphonate -> H2 + Phosphate in the periplasm. Phosphonate hydrogenase (periplasm), encoded by ECW_m0453.
- 2 H+ + 2 Superoxide anion -> Hydrogen peroxide + O2 in the periplasm. superoxide dismutase (EC 1.15.1.1), encoded by ECW_m1814. Closed in the default model.
- H2O + Urocanate -> 4-Imidazolone-5-propanoate in the cytosol. urocanate hydratase, no gene assigned. Closed in the default model.
- flavodoxin-oxidized + H+ + NADPH -> flavodoxin-reduced + NADP+ in the cytosol. flavodoxin reductase NADPH (EC 1.19.1.1, 1.19.1.), encoded by (ECW_m3151 and ECW_m3794) or (ECW_m4571 and ECW_m3794).
- 2 Reduced glutathione + Hydrogen peroxide -> Oxidized glutathione + 2 H2O in the cytosol. glutathione peroxidase, encoded by ECW_m1879.
- Octadecenoyl-CoA (n-C18:1CoA) -> trans-Octadec-2-enoyl-CoA in the cytosol. Octadecenoyl coa cis trans isomerization, encoded by ECW_m2062.
- FAD + H+ + NADH -> FADH2 + NAD+ in the cytosol. Flavin NAD P H reductase, encoded by ECW_m2305.
- 3-Methyl-2-oxobutanoate + L-Alanine -> Pyruvate + L-Valine in the cytosol. Valine pyruvate aminotransferase, encoded by ECW_m0817.
- 0.000223 10-Formyltetrahydrofolate [cytosol] + 2.6e-05 [2Fe-2S] iron-sulfur cluster [cytosol] + 0.000223 2-Octaprenyl-6-hydroxyphenol [cytosol] + 0.00026 [4Fe-4S] iron-sulfur cluster [cytosol] + 0.513689 L-Alanine [cytosol] + 0.000223 S-Adenosyl-L-methionine [cytosol] + 0.295792 L-Arginine [cytosol] + 0.241055 L-Asparagine [cytosol] + 0.241055 L-Aspartate [cytosol] + 54.1248 ATP [cytosol] + 0.000122 bis-molybdopterin guanine dinucleotide [cytosol] + 2e-06 Biotin [cytosol] + 0.005205 Calcium [cytosol] + 0.005205 Chloride [cytosol] + 0.000576 CoA [cytosol] + 2.5e-05 Co2+ [cytosol] + 0.133508 CTP [cytosol] + 0.000709 Cu2+ [cytosol] + 0.09158 L-Cysteine [cytosol] + 0.026166 dATP [cytosol] + 0.027017 dCTP [cytosol] + 0.027017 dGTP [cytosol] + 0.026166 dTTP [cytosol] + 0.000223 FAD [cytosol] + 0.006715 Fe2+ [cytosol] + 0.007808 Fe3+ [cytosol] + 0.26316 L-Glutamine [cytosol] + 0.26316 L-Glutamate [cytosol] + 0.612638 Glycine [cytosol] + 0.215096 GTP [cytosol] + 48.6015 H2O [cytosol] + 0.094738 L-Histidine [cytosol] + 0.290529 L-Isoleucine [cytosol] + 0.195193 potassium [cytosol] + 0.019456 KDO(2)-lipid IV(A) [extracellular space] + 0.450531 L-Leucine [cytosol] + 0.343161 L-Lysine [cytosol] + 0.153686 L-Methionine [cytosol] + 0.008675 magnesium [cytosol] + 0.000223 5,10-Methylenetetrahydrofolate [cytosol] + 0.000691 Mn2+ [cytosol] + 7e-06 Molybdate [cytosol] + 0.013894 two disacharide linked murein units, pentapeptide crosslinked tetrapeptide (A2pm->D-ala) (middle of chain) [periplasm] + 0.001831 NAD+ [cytosol] + 0.000447 NADP+ [cytosol] + 0.013013 Ammonium [cytosol] + 0.000323 nickel [cytosol] + 0.017868 phosphatidylethanolamine (dihexadecanoyl, n-C16:0) [cytosol] + 0.045946 phosphatidylethanolamine (dihexadecanoyl, n-C16:0) [periplasm] + 0.054154 phosphatidylethanolamine (dihexadec-9enoyl, n-C16:1) [cytosol] + 0.02106 phosphatidylethanolamine (dihexadec-9enoyl, n-C16:1) [periplasm] + 0.185265 L-Phenylalanine [cytosol] + 0.000223 Protoheme [cytosol] + 0.221055 L-Proline [cytosol] + 0.000223 Pyridoxal 5'-phosphate [cytosol] + 0.000223 Riboflavin [cytosol] + 0.215792 L-Serine [cytosol] + 0.000223 Siroheme [cytosol] + 0.004338 Sulfate [cytosol] + 0.000223 5,6,7,8-Tetrahydrofolate [cytosol] + 0.000223 Thiamine diphosphate [cytosol] + 0.253687 L-Threonine [cytosol] + 0.056843 L-Tryptophan [cytosol] + 0.137896 L-Tyrosine [cytosol] + 5.5e-05 Undecaprenyl diphosphate [cytosol] + 0.144104 UTP [cytosol] + 0.423162 L-Valine [cytosol] + 0.000341 Zinc [cytosol] -> 53.95 ADP [cytosol] + 53.95 H+ [cytosol] + 53.9457 Phosphate [cytosol] + 0.773903 Diphosphate [cytosol]. E. coli biomass objective function (iJO1366) - core - with 53.95 GAM estimate, no gene assigned.
- Tetradecenoyl-CoA (n-C14:1CoA) -> trans-Tetradec-2-enoyl-CoA in the cytosol. tetradecenoyl coa cis trans isomerization, encoded by ECW_m2062.
- ATP + dAMP <-> ADP + dADP in the cytosol. adenylate kinase, encoded by ECW_m3323.
- UDP-N-acetyl-D-glucosamine -> UDP N acetyl D galactosamine in the cytosol. UDP glucosamine 4 epimerase, encoded by ECW_m4491.
- 2-Hydroxyhepta-2-4-dienedioate + H2O <-> 2,4-Dihydroxyhept-2-enedioate in the cytosol. 2-oxo-hept-3-ene-1,7-dioate hydratase, encoded by ECW_m2300.
- H2O + Sucrose 6-phosphate -> D-Fructose + D-Glucose 6-phosphate in the cytosol. beta-fructofuranosidase, encoded by ECW_m2165.